AGORA 1.03 Veillonella sp. 6_1_27: NAD metabolism
Organism: Veillonella sp. 6_1_27
8 reactions and 9 genes.

1. NAD Kinase, EC 2.7.1.23
   ATP + NAD+ => ADP + H+ + NADP+  (cytosol)
   Genes: 450749.3.peg.310

2. NAD kinase (dTTP), EC 2.7.1.23
   dTTP + NAD+ => dTDP + H+ + NADP+  (cytosol)
   Genes: 450749.3.peg.310

3. nicotinamidase, EC 3.5.1.19
   H2O + Nicotinamide => Nicotinate + Ammonium  (cytosol)
   Genes: 450749.3.peg.981

4. NAPRTase, EC 2.4.2.11
   H+ + Nicotinate + 5-Phospho-alpha-D-ribose 1-diphosphate => Nicotinate D-ribonucleotide + Diphosphate  (cytosol)
   Genes: 450749.3.peg.1529

5. Nicotinate-Nucleotide Adenylyltransferase, EC 2.7.7.1, 2.7.7.18
   ATP + H+ + Nicotinate D-ribonucleotide => Deamino-NAD+ + Diphosphate  (cytosol)
   Genes: 450749.3.peg.202

6. NAD synthase (nh3), EC 6.3.1.5, 6.3.5.1
   ATP + Deamino-NAD+ + Ammonium => AMP + H+ + NAD+ + Diphosphate  (cytosol)
   Genes: 450749.3.peg.1528

7. NAD Synthase (Glutamine-Hydrolysing), EC 6.3.5.1
   ATP + Deamino-NAD+ + L-glutamine + H2O => AMP + L-glutamate(1-) + H+ + NAD+ + Diphosphate  (cytosol)

8. Nicotinate-nucleotide dimethylbenzimidazole phosphoribosyltransferase, EC 2.4.2.21
   5,6-Dimethylbenzimidazole + Nicotinate D-ribonucleotide => N1-(5-Phospho-alpha-D-ribosyl)-5,6-dimethylbenzimidazole + H+ + Nicotinate  (cytosol)
   Genes: 450749.3.peg.1110 or 450749.3.peg.1131 or (450749.3.peg.1276 and 450749.3.peg.1277)